Reactions with no subsystem in Bacteroides gallinarum (metagenomic species pangenome msp_0520c) (part 1 of 3)
Subsystem of Gut microbiome atlas model msp_0520c, a genome-scale metabolic model of Bacteroides gallinarum (metagenomic species pangenome msp_0520c). It holds 518 reactions.

- 4-(4-Deoxy-beta-D-gluc-4-enuronosyl)-D-galacturonate -> 2 5-Dehydro-4-deoxy-D-glucuronate in the cytosol. 4-(4-Deoxy-beta-D-gluc-4-enuronosyl)-D-galacturonate lyase (EC 4.2.2.6), no gene assigned.
- NADH + H+ + Oxidized glutathione -> NAD + 2 GSH in the cytosol. glutathione:NAD+ oxidoreductase (EC 1.8.1.7), no gene assigned.
- 54.613 H2O + 59.98 ATP + 0.001787 NAD + 4.5e-05 NADH + 0.000335 NADPH + 0.000112 NADP + 0.000168 CoA + 0.01128 NH3 + 0.000223 FAD + 0.000223 Pyridoxal phosphate + 0.000223 S-Adenosyl-L-methionine + 0.000279 Acetyl-CoA + 0.2557 L-Glutamate + 0.000223 Heme + 0.003008 Mn2+ + 0.5953 Glycine + 0.003008 Zn2+ + 0.4991 L-Alanine + 0.2091 GTP + 0.3334 L-Lysine + 0.2342 L-Aspartate + 0.000223 GSH + 0.00376 Sulfate + 0.2874 L-Arginine + 0.1298 CTP + 0.2557 L-Glutamine + 0.2097 L-Serine + 0.000223 TPP + 0.003008 Cu2+ + 0.1493 L-Methionine + 0.1401 UTP + 0.004512 Ca2+ + 0.05523 L-Tryptophan + 0.18 L-Phenylalanine + 0.134 L-Tyrosine + 3.1e-05 Malonyl-CoA + 9.8e-05 Succinyl-CoA + 0.08899 L-Cysteine + 0.000223 Tetrahydrofolate + 0.004512 Cl- + 0.4378 L-Leucine + 0.02481 dATP + 0.03327 Putrescine + 0.0921 L-Histidine + 0.000223 5-10-Methylenetetrahydrofolate + 0.2148 L-Proline + 0.2342 L-Asparagine + 0.003008 Co2+ + 0.4119 L-Valine + 0.2465 L-Threonine + 0.000223 10-Formyltetrahydrofolate + 0.000223 Chorismate + 0.000223 Riboflavin + 0.02561 dGTP + 0.007519 Mg + 0.006744 Spermidine + 0.2823 L-Isoleucine + 0.000223 5-Methyltetrahydrofolate + 0.02561 dCTP + 0.02481 TTP + 0.000223 Siroheme + 5.5e-05 Bactoprenyl diphosphate + 0.006767 Fe2+ + 0.006767 fe3 + 0.001345 two linked disacharide tripeptide murein units (uncrosslinked, middle of chain) + 0.000605 two disacharide linked murein units, tripeptide crosslinked tetrapeptide (A2pm->D-ala) (middle of chain) + 0.005381 two linked disacharide tetrapeptide murein units (uncrosslinked, middle of chain) + 0.005448 two disacharide linked murein units, tetrapeptide corsslinked tetrapeptide (A2pm->D-ala) (middle of chain) + 0.000673 three disacharide linked murein units (tetrapeptide crosslinked tetrapeptide (A2pm->D-ala) & tetrapeptide corsslinked tetrapeptide (A2pm->D-ala)) (middle of chain) -> 59.81 ADP + 58.8062 Phosphate + 0.7498 PPi + 59.81 H+ + Biomass in the cytosol. Biomass_Bacteria, no gene assigned.
- Phosphate + PPi -> H2O + Triphosphate in the cytosol. Triphosphate phosphohydrolase (EC 3.6.1.25, 3.6.1.1), no gene assigned.
- ADP + H+ + Triphosphate -> ATP + PPi in the cytosol. ATP:polyphosphate phosphotransferase (EC 2.7.4.1), no gene assigned.
- AMP + H+ + Triphosphate <-> ADP + PPi in the cytosol. adenylate kinase (Inorganic triphosphate) (EC 2.7.4.3), no gene assigned.
- H2O + Adenosine 3-5-bisphosphate -> Phosphate + AMP + H+ in the cytosol. Adenosine 3',5'-bisphosphate 3'(2')-phosphohydrolase (EC 3.1.3.7), no gene assigned.
- CoA + 2-Amino-acetoacetate -> Acetyl-CoA + Glycine in the cytosol. Acetyl-CoA:glycine C-acetyltransferase (EC 2.3.1.29), no gene assigned.
- Acetyl-CoA + Maltose -> CoA + Acetyl-maltose in the cytosol. Acetyl-CoA:maltose O-acetyltransferase (EC 2.3.1.79), no gene assigned.
- Acetyl-CoA + Bekanamycin -> CoA + H+ + N6'-Acetylkanamycin-B in the cytosol. Acetyl-CoA:kanamycin-B N6'-acetyltransferase (EC 2.3.1.82), no gene assigned.
- Acetyl-CoA + Chloramphenicol -> CoA + Chloramphenicol 3-acetate in the cytosol. Acetyl-CoA:chloramphenicol O3-acetyltransferase (EC 2.3.1.28), no gene assigned.
- 14 NADPH + Acetyl-CoA + 20 H+ + 7 Malonyl-CoA -> 6 H2O + 14 NADP + 8 CoA + 7 CO2 + Palmitate in the cytosol. KAS8 (EC 2.3.1.41), no gene assigned.
- 12 NADPH + Acetyl-CoA + 17 H+ + 6 Malonyl-CoA -> 5 H2O + 12 NADP + 7 CoA + 6 CO2 + Myristic acid in the cytosol. b-ketoacyl synthetase (n-C14:0) (EC 2.3.1.41), no gene assigned.
- Acetyl-CoA + beta-D-Galactoside -> CoA + 6-Acetyl-beta-D-galactoside in the cytosol. Acyl-CoA:beta-D-galactoside 6-acetyltransferase (EC 2.3.1.18), no gene assigned.
- Acetyl-CoA + Carboxybiotin-carboxyl-carrier protein -> Malonyl-CoA + Holo-[carboxylase] in the cytosol. Acetyl-CoA:carbon-dioxide ligase (ADP-forming) (EC 6.4.1.2), no gene assigned.
- 10 NADPH + 14 H+ + 5 Malonyl-CoA + Isobutyryl-CoA -> 4 H2O + 10 NADP + 6 CoA + 5 CO2 + fa1 in the cytosol. KAS1 (EC 2.3.1.41), no gene assigned.
- ATP + CoA + H+ + fa1 -> PPi + AMP + fa1coa in the cytosol. FACOAL140(ISO) (EC 6.2.1.3), no gene assigned.
- fa1coa + 1-isotetradecanoyl-sn-glycerol 3-phosphate -> CoA + 1,2-diisotetradecanoyl-sn-glycerol 3-phosphate in the cytosol. isotetradecanoyl-1-acylglycerol-3-phosphate O-acyltransferase (EC 2.3.1.51), no gene assigned.
- CTP + 1,2-diisotetradecanoyl-sn-glycerol 3-phosphate <-> PPi + CDP-1,2-diisotetradecanoylglycerol in the cytosol. isotetradecanoyl-phosphatidate cytidylyltransferase (EC 2.7.7.41), no gene assigned.
- L-Serine + CDP-1,2-diisotetradecanoylglycerol -> CMP + H+ + Diisotetradecanoylphosphatidylserine in the cytosol. isotetradecanoyl-CDPdiacylglycerol-serine O-phosphatidyltransferase (EC 2.7.8.8), no gene assigned.
- Glycerol-3-phosphate + CDP-1,2-diisotetradecanoylglycerol -> CMP + Diisotetradecanoylphosphatidylglycerophosphate in the cytosol. isotetradecanoyl-CDPdiacylglycerol:sn-glycerol-3-phosphate 3-phosphatidyltransferase (EC 2.7.8.5), no gene assigned.
- H2O + Diisotetradecanoylphosphatidylglycerophosphate -> Phosphate + H+ + Diisotetradecanoylphosphatidylglycerol in the cytosol. isotetradecanoyl-Phosphatidylglycerophosphate phosphohydrolase (EC 3.1.3.27), no gene assigned.
- H2O + 1,2-diisotetradecanoyl-sn-glycerol 3-phosphate -> Phosphate + H+ + 1,2-Diisotetradecanoyl-sn-glycerol in the cytosol. isotetradecanoyl-phosphatidic acid phosphatase (EC 3.1.3.4), no gene assigned.
- ATP + 1,2-Diisotetradecanoyl-sn-glycerol -> ADP + 1,2-diisotetradecanoyl-sn-glycerol 3-phosphate in the cytosol. isotetradecanoyl-Diacylglycerol kinase (EC 2.7.1.107), no gene assigned.
- ATP + CoA + H+ + fa1 -> PPi + AMP + Iso-C14:0 CoA in the cytosol. fatty-acid--CoA ligase (Iso-C14:0) (EC 6.2.1.3), no gene assigned.
- 12 NADPH + 17 H+ + 6 Malonyl-CoA + Isovaleryl-CoA -> 5 H2O + 12 NADP + 7 CoA + 6 CO2 + fa11 in the cytosol. KAS11 (EC 2.3.1.41), no gene assigned.
- ATP + CoA + H+ + fa11 -> PPi + AMP + fa11coa in the cytosol. FACOAL170(ISO) (EC 6.2.1.3), no gene assigned.
- fa11coa + 1-isoheptadecanoyl-sn-glycerol 3-phosphate -> CoA + 1,2-diisoheptadecanoyl-sn-glycerol 3-phosphate in the cytosol. isoheptadecanoyl-1-acylglycerol-3-phosphate O-acyltransferase (EC 2.3.1.51), no gene assigned.
- CTP + 1,2-diisoheptadecanoyl-sn-glycerol 3-phosphate <-> PPi + CDP-1,2-diisoheptadecanoylglycerol in the cytosol. isoheptadecanoyl-phosphatidate cytidylyltransferase (EC 2.7.7.41), no gene assigned.
- L-Serine + CDP-1,2-diisoheptadecanoylglycerol -> CMP + H+ + Diisoheptadecanoylphosphatidylserine in the cytosol. isoheptadecanoyl-CDPdiacylglycerol-serine O-phosphatidyltransferase (EC 2.7.8.8), no gene assigned.
- Glycerol-3-phosphate + CDP-1,2-diisoheptadecanoylglycerol -> CMP + Diisoheptadecanoylphosphatidylglycerophosphate in the cytosol. isoheptadecanoyl-CDPdiacylglycerol:sn-glycerol-3-phosphate 3-phosphatidyltransferase (EC 2.7.8.5), no gene assigned.
- H2O + Diisoheptadecanoylphosphatidylglycerophosphate -> Phosphate + H+ + Diisoheptadecanoylphosphatidylglycerol in the cytosol. isoheptadecanoyl-Phosphatidylglycerophosphate phosphohydrolase (EC 3.1.3.27), no gene assigned.
- H2O + 1,2-diisoheptadecanoyl-sn-glycerol 3-phosphate -> Phosphate + H+ + 1,2-Diisoheptadecanoyl-sn-glycerol in the cytosol. isoheptadecanoyl-phosphatidic acid phosphatase (EC 3.1.3.4), no gene assigned.
- ATP + 1,2-Diisoheptadecanoyl-sn-glycerol -> ADP + 1,2-diisoheptadecanoyl-sn-glycerol 3-phosphate in the cytosol. isoheptadecanoyl-Diacylglycerol kinase (EC 2.7.1.107), no gene assigned.
- ATP + CoA + H+ + fa11 -> PPi + AMP + Iso-C17:0 CoA in the cytosol. fatty-acid--CoA ligase (Iso-C17:0) (EC 6.2.1.3), no gene assigned.
- 12 NADPH + 17 H+ + 6 Malonyl-CoA + 2-Methylbutyryl-CoA -> 5 H2O + 12 NADP + 7 CoA + 6 CO2 + fa12 in the cytosol. KAS12 (EC 2.3.1.41), no gene assigned.
- ATP + CoA + H+ + fa12 -> PPi + AMP + fa12coa in the cytosol. FACOAL170(anteiso) (EC 6.2.1.3), no gene assigned.
- fa12coa + 1-anteisoheptadecanoyl-sn-glycerol 3-phosphate -> CoA + 1,2-dianteisoheptadecanoyl-sn-glycerol 3-phosphate in the cytosol. anteisoheptadecanoyl-1-acylglycerol-3-phosphate O-acyltransferase (EC 2.3.1.51), no gene assigned.
- CTP + 1,2-dianteisoheptadecanoyl-sn-glycerol 3-phosphate <-> PPi + CDP-1,2-dianteisoheptadecanoylglycerol in the cytosol. anteisoheptadecanoyl-phosphatidate cytidylyltransferase (EC 2.7.7.41), no gene assigned.
- L-Serine + CDP-1,2-dianteisoheptadecanoylglycerol -> CMP + H+ + Dianteisoheptadecanoylphosphatidylserine in the cytosol. anteisoheptadecanoyl-CDPdiacylglycerol-serine O-phosphatidyltransferase (EC 2.7.8.8), no gene assigned.
- Glycerol-3-phosphate + CDP-1,2-dianteisoheptadecanoylglycerol -> CMP + Dianteisoheptadecanoylphosphatidylglycerophosphate in the cytosol. anteisoheptadecanoyl-CDPdiacylglycerol:sn-glycerol-3-phosphate 3-phosphatidyltransferase (EC 2.7.8.5), no gene assigned.
- H2O + Dianteisoheptadecanoylphosphatidylglycerophosphate -> Phosphate + H+ + Dianteisoheptadecanoylphosphatidylglycerol in the cytosol. anteisoheptadecanoyl-Phosphatidylglycerophosphate phosphohydrolase (EC 3.1.3.27), no gene assigned.
- H2O + 1,2-dianteisoheptadecanoyl-sn-glycerol 3-phosphate -> Phosphate + H+ + 1,2-Dianteisoheptadecanoyl-sn-glycerol in the cytosol. anteisoheptadecanoyl-phosphatidic acid phosphatase (EC 3.1.3.4), no gene assigned.
- ATP + 1,2-Dianteisoheptadecanoyl-sn-glycerol -> ADP + 1,2-dianteisoheptadecanoyl-sn-glycerol 3-phosphate in the cytosol. anteisoheptadecanoyl-Diacylglycerol kinase (EC 2.7.1.107), no gene assigned.
- ATP + CoA + H+ + fa12 -> PPi + AMP + Anteiso-C17:0 CoA in the cytosol. fatty-acid--CoA ligase (anteiso-C17:0) (EC 6.2.1.3), no gene assigned.
- 10 NADPH + 14 H+ + 5 Malonyl-CoA + Isovaleryl-CoA -> 4 H2O + 10 NADP + 6 CoA + 5 CO2 + fa3 in the cytosol. KAS3 (EC 2.3.1.41), no gene assigned.
- ATP + CoA + H+ + fa3 -> PPi + AMP + fa3coa in the cytosol. FACOAL150(ISO) (EC 6.2.1.3), no gene assigned.
- fa3coa + 1-isopentadecanoyl-sn-glycerol 3-phosphate -> CoA + 1,2-diisopentadecanoyl-sn-glycerol 3-phosphate in the cytosol. isopentadecanoyl-1-acylglycerol-3-phosphate O-acyltransferase (EC 2.3.1.51), no gene assigned.
- CTP + 1,2-diisopentadecanoyl-sn-glycerol 3-phosphate <-> PPi + CDP-1,2-diisopentadecanoylglycerol in the cytosol. isopentadecanoyl-phosphatidate cytidylyltransferase (EC 2.7.7.41), no gene assigned.
- L-Serine + CDP-1,2-diisopentadecanoylglycerol -> CMP + H+ + Diisopentadecanoylphosphatidylserine in the cytosol. isopentadecanoyl-CDPdiacylglycerol-serine O-phosphatidyltransferase (EC 2.7.8.8), no gene assigned.
- Glycerol-3-phosphate + CDP-1,2-diisopentadecanoylglycerol -> CMP + Diisopentadecanoylphosphatidylglycerophosphate in the cytosol. isopentadecanoyl-CDPdiacylglycerol:sn-glycerol-3-phosphate 3-phosphatidyltransferase (EC 2.7.8.5), no gene assigned.
- H2O + Diisopentadecanoylphosphatidylglycerophosphate -> Phosphate + H+ + Diisopentadecanoylphosphatidylglycerol in the cytosol. isopentadecanoyl-Phosphatidylglycerophosphate phosphohydrolase (EC 3.1.3.27), no gene assigned.
- H2O + 1,2-diisopentadecanoyl-sn-glycerol 3-phosphate -> Phosphate + H+ + 1,2-Diisopentadecanoyl-sn-glycerol in the cytosol. isopentadecanoyl-phosphatidic acid phosphatase (EC 3.1.3.4), no gene assigned.
- ATP + 1,2-Diisopentadecanoyl-sn-glycerol -> ADP + 1,2-diisopentadecanoyl-sn-glycerol 3-phosphate in the cytosol. isopentadecanoyl-Diacylglycerol kinase (EC 2.7.1.107), no gene assigned.
- ATP + CoA + H+ + fa3 -> PPi + AMP + Iso-C15:0 CoA in the cytosol. fatty-acid--CoA ligase (Iso-C15:0) (EC 6.2.1.3), no gene assigned.
- 10 NADPH + 14 H+ + 5 Malonyl-CoA + 2-Methylbutyryl-CoA -> 4 H2O + 10 NADP + 6 CoA + 5 CO2 + fa4 in the cytosol. KAS4 (EC 2.3.1.41), no gene assigned.
- ATP + CoA + H+ + fa4 -> PPi + AMP + fa4coa in the cytosol. FACOAL150(anteiso) (EC 6.2.1.3), no gene assigned.
- fa4coa + 1-anteisopentadecanoyl-sn-glycerol 3-phosphate -> CoA + 1,2-dianteisopentadecanoyl-sn-glycerol 3-phosphate in the cytosol. anteisopentadecanoyl-1-acylglycerol-3-phosphate O-acyltransferase (EC 2.3.1.51), no gene assigned.
- CTP + 1,2-dianteisopentadecanoyl-sn-glycerol 3-phosphate <-> PPi + CDP-1,2-dianteisopentadecanoylglycerol in the cytosol. anteisopentadecanoyl-phosphatidate cytidylyltransferase (EC 2.7.7.41), no gene assigned.
- L-Serine + CDP-1,2-dianteisopentadecanoylglycerol -> CMP + H+ + Dianteisopentadecanoylphosphatidylserine in the cytosol. anteisopentadecanoyl-CDPdiacylglycerol-serine O-phosphatidyltransferase (EC 2.7.8.8), no gene assigned.
- Glycerol-3-phosphate + CDP-1,2-dianteisopentadecanoylglycerol -> CMP + Dianteisopentadecanoylphosphatidylglycerophosphate in the cytosol. anteisopentadecanoyl-CDPdiacylglycerol:sn-glycerol-3-phosphate 3-phosphatidyltransferase (EC 2.7.8.5), no gene assigned.
- H2O + Dianteisopentadecanoylphosphatidylglycerophosphate -> Phosphate + H+ + Dianteisopentadecanoylphosphatidylglycerol in the cytosol. anteisopentadecanoyl-Phosphatidylglycerophosphate phosphohydrolase (EC 3.1.3.27), no gene assigned.
- H2O + 1,2-dianteisopentadecanoyl-sn-glycerol 3-phosphate -> Phosphate + H+ + 1,2-Dianteisopentadecanoyl-sn-glycerol in the cytosol. anteisopentadecanoyl-phosphatidic acid phosphatase (EC 3.1.3.4), no gene assigned.
- ATP + 1,2-Dianteisopentadecanoyl-sn-glycerol -> ADP + 1,2-dianteisopentadecanoyl-sn-glycerol 3-phosphate in the cytosol. anteisopentadecanoyl-Diacylglycerol kinase (EC 2.7.1.107), no gene assigned.
- ATP + CoA + H+ + fa4 -> PPi + AMP + Anteiso-C15:0 CoA in the cytosol. fatty-acid--CoA ligase (anteiso-C15:0) (EC 6.2.1.3), no gene assigned.
- 12 NADPH + 17 H+ + 6 Malonyl-CoA + Isobutyryl-CoA -> 5 H2O + 12 NADP + 7 CoA + 6 CO2 + fa6 in the cytosol. KAS6 (EC 2.3.1.41), no gene assigned.
- ATP + CoA + H+ + fa6 -> PPi + AMP + fa6coa in the cytosol. FACOAL160(ISO) (EC 6.2.1.3), no gene assigned.
- fa6coa + 1-isohexadecanoyl-sn-glycerol 3-phosphate -> CoA + 1,2-diisohexadecanoyl-sn-glycerol 3-phosphate in the cytosol. isohexadecanoyl-1-acylglycerol-3-phosphate O-acyltransferase (EC 2.3.1.51), no gene assigned.
- CTP + 1,2-diisohexadecanoyl-sn-glycerol 3-phosphate <-> PPi + CDP-1,2-diisohexadecanoylglycerol in the cytosol. isohexadecanoyl-phosphatidate cytidylyltransferase (EC 2.7.7.41), no gene assigned.
- L-Serine + CDP-1,2-diisohexadecanoylglycerol -> CMP + H+ + Diisohexadecanoylphosphatidylserine in the cytosol. isohexadecanoyl-CDPdiacylglycerol-serine O-phosphatidyltransferase (EC 2.7.8.8), no gene assigned.
- Glycerol-3-phosphate + CDP-1,2-diisohexadecanoylglycerol -> CMP + Diisohexadecanoylphosphatidylglycerophosphate in the cytosol. isohexadecanoyl-CDPdiacylglycerol:sn-glycerol-3-phosphate 3-phosphatidyltransferase (EC 2.7.8.5), no gene assigned.
- H2O + Diisohexadecanoylphosphatidylglycerophosphate -> Phosphate + H+ + Diisohexadecanoylphosphatidylglycerol in the cytosol. isohexadecanoyl-Phosphatidylglycerophosphate phosphohydrolase (EC 3.1.3.27), no gene assigned.
- H2O + 1,2-diisohexadecanoyl-sn-glycerol 3-phosphate -> Phosphate + H+ + 1,2-Diisohexadecanoyl-sn-glycerol in the cytosol. isohexadecanoyl-phosphatidic acid phosphatase (EC 3.1.3.4), no gene assigned.
- ATP + 1,2-Diisohexadecanoyl-sn-glycerol -> ADP + 1,2-diisohexadecanoyl-sn-glycerol 3-phosphate in the cytosol. isohexadecanoyl-Diacylglycerol kinase (EC 2.7.1.107), no gene assigned.
- ATP + CoA + H+ + fa6 -> PPi + AMP + Iso-C16:0 CoA in the cytosol. fatty-acid--CoA ligase (Iso-C16:0) (EC 6.2.1.3), no gene assigned.
- 11 NADPH + 16 H+ + 6 Malonyl-CoA + 2-Methylbutyryl-CoA <-> 5 H2O + 11 NADP + 7 CoA + 6 CO2 + Fatty acid (Anteiso-C17:1) in the cytosol. b-ketoacyl synthetase (Anteiso-C17:1) (EC 2.3.1.41), no gene assigned.
- ATP + CoA + Fatty acid (Anteiso-C17:1) -> PPi + AMP + Anteiso-C17:1 CoA in the cytosol. fatty-acid--CoA ligase (anteiso-C17:1) (EC 6.2.1.3), no gene assigned.
- 16 NADPH + Acetyl-CoA + 23 H+ + 8 Malonyl-CoA -> 7 H2O + 16 NADP + 9 CoA + 8 CO2 + ocdca in the cytosol. b-ketoacyl synthetase (n-C18:0) (EC 2.3.1.41), no gene assigned.
- ATP + CoA + H+ + ocdca -> PPi + AMP + strcoa in the cytosol. fatty-acid-CoA ligase (octadecanoate transport via vectoral Co-A coupling) (EC 6.2.1.3), no gene assigned.
- strcoa + 1-octadecanoyl-sn-glycerol 3-phosphate -> CoA + 1,2-dioctadecanoyl-sn-glycerol 3-phosphate in the cytosol. stearoyl-1-acylglycerol-3-phosphate O-acyltransferase (EC 2.3.1.51), no gene assigned.
- CTP + 1,2-dioctadecanoyl-sn-glycerol 3-phosphate <-> PPi + CDP-1,2-dioctadecanoylglycerol in the cytosol. CDP-diacylglycerol synthetase (n-C18:0) (EC 2.7.7.41), no gene assigned.
- Glycerol-3-phosphate + CDP-1,2-dioctadecanoylglycerol <-> CMP + Phosphatidylglycerophosphate dioctadecanoyl in the cytosol. Phosphatidylglycerol synthase (n-C18:0) (EC 2.7.8.5), no gene assigned.
- H2O + Phosphatidylglycerophosphate dioctadecanoyl -> Phosphate + H+ + Phosphatidylglycerol dioctadecanoyl in the cytosol. phosphatidylglycerol phosphate phosphatase (n-C18:0) (EC 3.1.3.27), no gene assigned.
- L-Serine + CDP-1,2-dioctadecanoylglycerol -> CMP + H+ + phosphatidylserine dioctadecanoyl in the cytosol. Phosphatidylserine syntase (n-C18:0) (EC 2.7.8.8), no gene assigned.
- 2 H+ + phosphatidylserine dioctadecanoyl <-> CO2 + phosphatidylethanolamine dioctadecanoyl in the cytosol. Phosphatidylserine decarboxylase (n-C18:0) (EC 4.1.1.65), no gene assigned.
- H2O + 1,2-dioctadecanoyl-sn-glycerol 3-phosphate -> Phosphate + H+ + 1,2-Diacyl-sn-glycerol dioctadecanoyl in the cytosol. Phosphatidate phosphatase (n-C18:0) (EC 3.1.3.4), no gene assigned.
- ATP + 1,2-Diacyl-sn-glycerol dioctadecanoyl -> ADP + 1,2-dioctadecanoyl-sn-glycerol 3-phosphate in the cytosol. diacylglycerol kinase (n-C18:0) (EC 2.7.1.107), no gene assigned.
- 15 NADPH + Acetyl-CoA + 22 H+ + 8 Malonyl-CoA -> 7 H2O + 15 NADP + 9 CoA + 8 CO2 + octadecenoate in the cytosol. b-ketoacyl synthetase (n-C18:1) (EC 2.3.1.41), no gene assigned.
- ATP + CoA + H+ + octadecenoate -> PPi + AMP + Octadecenoyl-CoA in the cytosol. fatty-acid-CoA ligase (octadecenoate transport via vectoral Co-A coupling) (EC 6.2.1.3), no gene assigned.
- 11 NADPH + 16 H+ + 6 Malonyl-CoA + Isobutyryl-CoA <-> 5 H2O + 11 NADP + 7 CoA + 6 CO2 + Fatty acid (Iso-C16:1) in the cytosol. b-ketoacyl synthetase (Iso-C16:1) (EC 2.3.1.41), no gene assigned.
- ATP + CoA + Fatty acid (Iso-C16:1) -> PPi + AMP + Iso-C16:1 CoA in the cytosol. fatty-acid--CoA ligase (Iso-C16:1) (EC 6.2.1.3), no gene assigned.
- 13 NADPH + Acetyl-CoA + 19 H+ + 7 Malonyl-CoA -> 6 H2O + 13 NADP + 8 CoA + 7 CO2 + hexadecenoate in the cytosol. b-ketoacyl synthetase (n-C16:1) (EC 2.3.1.41), no gene assigned.
- ATP + CoA + H+ + hexadecenoate -> PPi + AMP + Hexadecenoyl-CoA in the cytosol. fatty-acid-CoA ligase (hexadecenoate transport via vectoral Co-A coupling) (EC 6.2.1.3), no gene assigned.
- 11 NADPH + 16 H+ + 6 Malonyl-CoA + Isovaleryl-CoA <-> 5 H2O + 11 NADP + 7 CoA + 6 CO2 + Fatty acid (Iso-C17:1) in the cytosol. b-ketoacyl synthetase (Iso-C17:1) (EC 2.3.1.41), no gene assigned.
- ATP + CoA + Fatty acid (Iso-C17:1) -> PPi + AMP + Iso-C17:1 CoA in the cytosol. fatty-acid--CoA ligase (Iso-C17:1) (EC 6.2.1.3), no gene assigned.
- Acetyl-CoA + Heparan sulfate alpha-D-glucosaminide <-> CoA + Heparan sulfate N-acetyl-alpha-D-glucosaminide in the cytosol. Acetyl-CoA:heparan-alpha-D-glucosaminide N-acetyltransferase (EC 2.3.1.78), no gene assigned.
- Acetyl-CoA + D-Glucose -> CoA + 6-Acetyl-D-glucose in the cytosol. D-glucose O-acetyltransferase (EC 2.3.1.79), no gene assigned.
- Acetyl-CoA + Spermidine -> CoA + H+ + N8-Acetylspermidine in the cytosol. Spermidine acetyltransferase (N8) (EC 2.3.1.57), no gene assigned.
- 2 Acetyl-CoA + Spermine -> 2 CoA + 2 H+ + N1,N12-Diacetylspermine in the cytosol. Spermidine acetyltransferase (spermine) (EC 2.3.1.57), no gene assigned.
- Acetyl-CoA + Phosphinothricin <-> CoA + N-Acetylphinothricin in the cytosol. acetyl-CoA:phosphinothricin N-acetyltransferase (EC 2.3.1.183), no gene assigned.
- H2O + Glycodeoxycholate <-> Glycine + Deoxycholate in the cytosol. Glycodeoxycholate amidohydrolase (EC 3.5.1.24), no gene assigned.
- Glycine + H+ + Lipoamide <-> CO2 + S-aminomethyldihydrolipoamide in the cytosol. glycine-cleavage complex (lipoamide), mitochondrial (EC 1.4.4.2), no gene assigned.
- Tetrahydrofolate + S-aminomethyldihydrolipoamide <-> NH3 + 5-10-Methylenetetrahydrofolate + Dihydrolipoamide in the cytosol. glycine-cleavage system (lipoamide) irreversible, mitochondrial (EC 2.1.2.10), no gene assigned.
- 5-10-Methylenetetrahydrofolate + FADH2 <-> FAD + 5-Methyltetrahydrofolate in the cytosol. 5-Methyltetrahyfrofolate:(acceptor) oxidoreductase (EC 1.5.1.20, 1.7.99.5), no gene assigned.
- 5-10-Methylenetetrahydrofolate + dUMP + FMNH2 <-> FMN + Tetrahydrofolate + dTMP in the cytosol. TMDSf (EC 2.1.1.45), no gene assigned.
- CoA + Pyruvate + FMN + H+ -> CO2 + Acetyl-CoA + FMNH2 in the cytosol. PDH2 (EC 1.2.7.1), no gene assigned.
- NAD + Tetrahydrofolate -> NADH + 3 H+ + Folate in the cytosol. 5,6,7,8-Tetrahydrofolate:NAD+ oxidoreductase (EC 1.5.1.3), no gene assigned.
- NADP + Tetrahydrofolate -> NADPH + 3 H+ + Folate in the cytosol. 5,6,7,8-Tetrahydrofolate:NADP+ oxidoreductase (EC 1.5.1.3), no gene assigned.
- NAD + Dihydrolipoamide <-> NADH + H+ + Lipoamide in the cytosol. Dihydrolipoamide:NAD+ oxidoreductase (EC 1.8.1.4), no gene assigned.
- Glutaryl-CoA + Dihydrolipoamide <-> CoA + S-Glutaryldihydrolipoamide in the cytosol. Glutaryl-CoA:dihydrolipoamide S-succinyltransferase (EC 2.3.1.61), no gene assigned.
- Glycine + H+ + L-Cysteine + D-Xylulose5-phosphate + O-Acetyl-L-homoserine -> 3 H2O + CO2 + NH3 + Pyruvate + Acetate + GABA + 4-Methyl-5--2-phosphoethyl-thiazole in the cytosol. thiazole phosphate synthesis (xylulose 5-phosphate), yeast-specific, no gene assigned.
- H2O + Cystathionine <-> NH3 + Pyruvate + Homocysteine in the cytosol. Cystathionine L-homocysteine-lyase (deaminating) (EC 4.4.1.8), no gene assigned.
- TPP + ALCTT <-> Pyruvate + 2-Hydroxyethyl-ThPP in the cytosol. 2-Acetolactate pyruvate-lyase (carboxylating) (EC 2.2.1.6), no gene assigned.
- CoA + Pyruvate + Oxidizedferredoxin -> CO2 + Acetyl-CoA + H+ + Reducedferredoxin in the cytosol. rxn05938 (EC 1.2.7.1), no gene assigned.
- CO2 + H+ + Succinyl-CoA + Reducedferredoxin <-> CoA + 2-Oxoglutarate + Oxidizedferredoxin in the cytosol. 2-oxoglutarate synthase (rev) (EC 1.2.7.3), no gene assigned.
- 2-Oxoglutarate + 4-Hydroxy-L-glutamate <-> L-Glutamate + 4-Hydroxy-2-oxoglutarate in the cytosol. 4-Hydroxy-L-glutamate:2-oxoglutarate aminotransferase (EC 2.6.1.23, 2.6.1.1), no gene assigned.
- ATP + L-Glutamate + 10-Formyltetrahydrofolate -> ADP + Phosphate + H+ + 10-Formyl-THF-L-glutamate in the cytosol. 10-Formyltetrahydrofolate:L-glutamate ligase (ADP-forming) (EC 6.3.2.12, 6.3.2.17), no gene assigned.
- ATP + L-Glutamate + 10-Formyl-THF-L-glutamate -> ADP + Phosphate + H+ + 10-Formyl-THF-polyglutamate in the cytosol. 10-Formyltetrahydrofolyl L-glutamate:L-glutamate gamma-ligase (EC 6.3.2.17), no gene assigned.
- NADPH + CO2 + 2-Oxoglutarate -> NADP + 2 H+ + Oxalosuccinate in the cytosol. Oxalosuccinate:NADP+ oxidoreductase (decarboxylating) (EC 1.1.1.42), no gene assigned.
- NADH + 2-Oxoglutarate + H+ -> NAD + 2-Hydroxyglutarate in the cytosol. rxn11732 (EC 1.1.1.95), no gene assigned.
- 2 Oxidizedferredoxin + H2 -> 2 H+ + 2 Reducedferredoxin in the cytosol. Reduced ferredoxin:H+ oxidoreductase (EC 1.12.7.2), no gene assigned.
- CoA + 2-Oxobutyrate + Oxidizedferredoxin <-> CO2 + H+ + Propionyl-CoA + Reducedferredoxin in the cytosol. 2-oxobutanoate:ferredoxin 2-oxidoreductase (CoA-propionylating) (EC 1.2.7.1, 1.2.7.2), no gene assigned.
- CO2 + H+ + S-2-(Indol-3-yl)acetyl-CoA + Reducedferredoxin -> CoA + Indolepyruvate + Oxidizedferredoxin in the cytosol. 3-(indol-3-yl)pyruvate:ferredoxin oxidoreductase (EC 1.2.7.8), no gene assigned.
- Pyruvate + H+ + Protein N-pros-phosphohistidine -> Phosphoenolpyruvate + Protein histidine in the cytosol. Phosphoenolpyruvate:protein-L-histidine N-pros-phosphotransferase (EC 2.7.3.9), no gene assigned.
- Phosphoenolpyruvate + CDP -> Pyruvate + CTP in the cytosol. CTP:pyruvate O2-phosphotransferase (EC 2.7.1.40), no gene assigned.
- Pyruvate + dCTP <-> Phosphoenolpyruvate + dCDP in the cytosol. rxn90004 (EC 2.7.1.40), no gene assigned.
- UDP + Phosphoenolpyruvate -> Pyruvate + UTP in the cytosol. UTP:pyruvate O2-phosphotransferase (EC 2.7.1.40), no gene assigned.
- Pyruvate + TTP <-> Phosphoenolpyruvate + dTDP in the cytosol. rxn90005 (EC 2.7.1.40), no gene assigned.
- Phosphoenolpyruvate + IDP -> Pyruvate + ITP in the cytosol. ITP:pyruvate O2-phosphotransferase (EC 2.7.1.40), no gene assigned.
- ITP + D-fructose-6-phosphate -> IDP + D-fructose-1,6-bisphosphate in the cytosol. ITP:D-fructose-6-phosphate 1-phosphotransferase (EC 2.7.1.11), no gene assigned.
- AMP + ITP <-> ADP + IDP in the cytosol. adentylate kinase (ITP) (EC 2.7.4.3), no gene assigned.
- ITP + Sedoheptulose7-phosphate -> IDP + Sedoheptulose 1,7-bisphosphate in the cytosol. ITP:Sedoheptulose 7-phosphate 1-phosphotransferase (EC 2.7.1.11), no gene assigned.
- H2O + Phosphoenolpyruvate + N-Acyl-D-mannosamine 6-phosphate -> Phosphate + H+ + N-Acylneuraminate 9-phosphate in the cytosol. N-Acylneuraminate 9-phosphate pyruvate-lyase (EC 2.5.1.57), no gene assigned.
- UTP + D-fructose-6-phosphate -> UDP + D-fructose-1,6-bisphosphate in the cytosol. UTP:D-fructose-6-phosphate 1-phosphotransferase (EC 2.7.1.11), no gene assigned.
- UTP + Sedoheptulose7-phosphate -> UDP + Sedoheptulose 1,7-bisphosphate in the cytosol. UTP:Sedoheptulose 7-phosphate 1-phosphotransferase (EC 2.7.1.11), no gene assigned.
- UTP + N-Acetyl-D-glucosamine1-phosphate <-> PPi + UDP-N-acetyl-D-galactosamine in the cytosol. UDP-N-acetylglucosamine diphosphorylase (EC 2.7.7.23), no gene assigned.
- H2O + UDP-N-acetyl-D-galactosamine -> UMP + N-Acetyl-D-galactosamine 1-phosphate in the cytosol. UDP-N-acetyl-D-galactosamine pyrophosphohydrolase (periplasm) (EC 3.6.1.45), no gene assigned.
- Undecaprenylphosphate + UDP-N-acetylmuramoyl-L-alanyl-D-glutamyl-L-lysyl-D-alanyl-D-alanine <-> UMP + N-acetylmuramoyl-L-alanyl-D-glutamyl-L-lysyl-D-alanyl-D-alanine-diphosphoundecaprenol in the cytosol. UDPMurAc(oyl-L-Ala-D-gamma-Glu-L-Lys-D-Ala-D-Ala):undecaprenyl- (EC 2.7.8.13), no gene assigned.
- UDP-N-acetylglucosamine + N-acetylmuramoyl-L-alanyl-D-glutamyl-L-lysyl-D-alanyl-D-alanine-diphosphoundecaprenol <-> UDP + Undecaprenyl-diphospho-N-acetylmuramoyl-(N-acetylglucosamine)-L-alanyl-D-glutamyl-L-lysyl-D-alanyl-D-alanine in the cytosol. UDP-N-acetylglucosamine-N-acetylmuramyl-(pentapeptide)pyrophosphoryl-undecaprenol N-acetylglucosamine transferase (EC 2.4.1.227), no gene assigned.
- ATP + NH3 + Undecaprenyl-diphospho-N-acetylmuramoyl-(N-acetylglucosamine)-L-alanyl-D-glutamyl-L-lysyl-D-alanyl-D-alanine -> ADP + Phosphate + H+ + Undecaprenyl-diphospho-N-acetylmuramoyl-(N-acetylglucosamine)-L-alanyl-D-glutaminyl-L-lysyl-D-alanyl-D-alanine in the cytosol. Undecaprenyl-diphospho-N-acetylmuramoyl-(N-acetylglucosamine)- (EC 6.3.1.2), no gene assigned.
- H2O + N-Acetyl-D-galactosamine 1-phosphate -> Phosphate + H+ + N-Acetyl-D-chondrosamine in the cytosol. N-acetyl-D-galactosamine 1-phosphatase (periplasm) (EC 3.1.3.10), no gene assigned.
- CTP + D-fructose-6-phosphate -> CDP + D-fructose-1,6-bisphosphate in the cytosol. CTP:D-fructose-6-phosphate 1-phosphotransferase (EC 2.7.1.11), no gene assigned.
- CTP + Sedoheptulose7-phosphate -> CDP + Sedoheptulose 1,7-bisphosphate in the cytosol. CTP:Sedoheptulose 7-phosphate 1-phosphotransferase (EC 2.7.1.11), no gene assigned.
- CTP + N-Acylneuraminate -> PPi + CMP-N-acylneuraminate in the cytosol. CTP:N-acylneuraminate cytidylyltransferase (EC 2.7.7.43), no gene assigned.
- CTP + 1,2-didodecanoyl-sn-glycerol 3-phosphate <-> PPi + CDP-1,2-didodecanoylglycerol in the cytosol. CDP-diacylglycerol synthetase (n-C12:0) (EC 2.7.7.41), no gene assigned.
- Glycerol-3-phosphate + CDP-1,2-didodecanoylglycerol <-> CMP + Phosphatidylglycerophosphate didodecanoyl in the cytosol. Phosphatidylglycerol synthase (n-C12:0) (EC 2.7.8.5), no gene assigned.
- H2O + Phosphatidylglycerophosphate didodecanoyl -> Phosphate + H+ + Phosphatidylglycerol didodecanoyl in the cytosol. phosphatidylglycerol phosphate phosphatase (n-C14:0) (EC 3.1.3.27), no gene assigned.
- L-Serine + CDP-1,2-didodecanoylglycerol -> CMP + H+ + phosphatidylserine didodecanoyl in the cytosol. Phosphatidylserine syntase (n-C12:0) (EC 2.7.8.8), no gene assigned.
- 2 H+ + phosphatidylserine didodecanoyl <-> CO2 + phosphatidylethanolamine didodecanoyl in the cytosol. Phosphatidylserine decarboxylase (n-C12:0) (EC 4.1.1.65), no gene assigned.
- CTP + 1,2-ditetradecanoyl-sn-glycerol 3-phosphate <-> PPi + CDP-1,2-ditetradecanoylglycerol in the cytosol. CDP-diacylglycerol synthetase (n-C14:0) (EC 2.7.7.41), no gene assigned.
- Glycerol-3-phosphate + CDP-1,2-ditetradecanoylglycerol <-> CMP + Phosphatidylglycerophosphate ditetradecanoyl in the cytosol. Phosphatidylglycerol synthase (n-C14:0) (EC 2.7.8.5), no gene assigned.
- H2O + Phosphatidylglycerophosphate ditetradecanoyl -> Phosphate + H+ + Phosphatidylglycerol ditetradecanoyl in the cytosol. phosphatidylglycerol phosphate phosphatase (n-C14:0) (EC 3.1.3.27), no gene assigned.
- L-Serine + CDP-1,2-ditetradecanoylglycerol -> CMP + H+ + phosphatidylserine ditetradecanoyl in the cytosol. Phosphatidylserine syntase (n-C14:0) (EC 2.7.8.8), no gene assigned.
- 2 H+ + phosphatidylserine ditetradecanoyl <-> CO2 + phosphatidylethanolamine ditetradecanoyl in the cytosol. Phosphatidylserine decarboxylase (n-C14:0) (EC 4.1.1.65), no gene assigned.
- CTP + 1,2-ditetradec-7-enoyl-sn-glycerol 3-phosphate <-> PPi + CDP-1,2-ditetradec-7-enoylglycerol in the cytosol. CDP-diacylglycerol synthetase (n-C14:1) (EC 2.7.7.41), no gene assigned.
- Glycerol-3-phosphate + CDP-1,2-ditetradec-7-enoylglycerol <-> CMP + Phosphatidylglycerophosphate ditetradec-7-enoyl in the cytosol. Phosphatidylglycerol synthase (n-C14:1) (EC 2.7.8.5), no gene assigned.
- H2O + Phosphatidylglycerophosphate ditetradec-7-enoyl -> Phosphate + H+ + Phosphatidylglycerol ditetradec-7-enoyl in the cytosol. phosphatidylglycerol phosphate phosphatase (n-C14:1) (EC 3.1.3.27), no gene assigned.
- L-Serine + CDP-1,2-ditetradec-7-enoylglycerol -> CMP + H+ + phosphatidylserine ditetradec-7-enoyl in the cytosol. Phosphatidylserine syntase (n-C14:1) (EC 2.7.8.8), no gene assigned.
- 2 H+ + phosphatidylserine ditetradec-7-enoyl <-> CO2 + phosphatidylethanolamine ditetradec-7-enoyl in the cytosol. Phosphatidylserine decarboxylase (n-C14:1) (EC 4.1.1.65), no gene assigned.
- CTP + 1,2-dihexadecanoyl-sn-glycerol 3-phosphate <-> PPi + CDP-1,2-dihexadecanoylglycerol in the cytosol. CDP-diacylglycerol synthetase (n-C16:0) (EC 2.7.7.41), no gene assigned.
- Glycerol-3-phosphate + CDP-1,2-dihexadecanoylglycerol -> CMP + Phosphatidylglycerophosphate dihexadecanoyl in the cytosol. Phosphatidylglycerol synthase (n-C16:0) (EC 2.7.8.5), no gene assigned.
- H2O + Phosphatidylglycerophosphate dihexadecanoyl -> Phosphate + H+ + Phosphatidylglycerol dihexadecanoyl in the cytosol. phosphatidylglycerol phosphate phosphatase (n-C16:0) (EC 3.1.3.27), no gene assigned.
- L-Serine + CDP-1,2-dihexadecanoylglycerol -> CMP + H+ + phosphatidylserine dihexadecanoyl in the cytosol. Phosphatidylserine syntase (n-C16:0) (EC 2.7.8.8), no gene assigned.
- 2 H+ + phosphatidylserine dihexadecanoyl <-> CO2 + phosphatidylethanolamine dihexadecanoyl in the cytosol. Phosphatidylserine decarboxylase (n-C16:0) (EC 4.1.1.65), no gene assigned.
- CTP + 1,2-dihexadec-9-enoyl-sn-glycerol 3-phosphate <-> PPi + CDP-1,2-dihexadec-9-enoylglycerol in the cytosol. CDP-diacylglycerol synthetase (n-C16:1) (EC 2.7.7.41), no gene assigned.
- Glycerol-3-phosphate + CDP-1,2-dihexadec-9-enoylglycerol <-> CMP + Phosphatidylglycerophosphate dihexadec-9-enoyl in the cytosol. Phosphatidylglycerol synthase (n-C16:1) (EC 2.7.8.5), no gene assigned.
- H2O + Phosphatidylglycerophosphate dihexadec-9-enoyl -> Phosphate + H+ + Phosphatidylglycerol dihexadec-9-enoyl in the cytosol. phosphatidylglycerol phosphate phosphatase (n-C16:1) (EC 3.1.3.27), no gene assigned.
- L-Serine + CDP-1,2-dihexadec-9-enoylglycerol -> CMP + H+ + phosphatidylserine dihexadec-9-enoyl in the cytosol. Phosphatidylserine syntase (n-C16:1) (EC 2.7.8.8), no gene assigned.